A KEGG organism pathway
Organism: Erwinia sp. LJJL01 (Prokaryotes > Bacteria > Enterobacteria > Erwinia)
Projected from a reference pathway through KEGG orthologs, so not all of it need apply to this organism.
Only part of this genome's gene assignments is listed here.

## Reaction sequence 1
(1) L-Glutamate => N-Acetyl-L-glutamate. Acetyl-CoA + L-Glutamate <=> CoA + N-Acetyl-L-glutamate (R00259, EC 2.3.1.1). Catalysed by amino-acid N-acetyltransferase: argA (ACLI4M_05000).
(2) N-Acetyl-L-glutamate => N-Acetyl-L-glutamate 5-phosphate. ATP + N-Acetyl-L-glutamate <=> ADP + N-Acetyl-L-glutamate 5-phosphate (R02649, EC 2.7.2.8). Catalysed by acetylglutamate kinase: argB (ACLI4M_10370).
(3) N-Acetyl-L-glutamate 5-phosphate => N-Acetyl-L-glutamate 5-semialdehyde. N-Acetyl-L-glutamate 5-semialdehyde + Orthophosphate + NADP+ <=> N-Acetyl-L-glutamate 5-phosphate + NADPH + H+ (R03443, EC 1.2.1.38). Catalysed by N-acetyl-gamma-glutamyl-phosphate reductase: argC (ACLI4M_22530).
(4) N-Acetyl-L-glutamate 5-semialdehyde => N-Acetylornithine. N-Acetylornithine + 2-Oxoglutarate <=> N-Acetyl-L-glutamate 5-semialdehyde + L-Glutamate (R02283, EC 2.6.1.11). Catalysed by acetylornithine/N-succinyldiaminopimelate aminotransferase: argD (ACLI4M_08005).
(5) N-Acetylornithine => L-Ornithine. N-Acetylornithine + H2O <=> Acetate + L-Ornithine (R00669, EC 3.5.1.16). Catalysed by acetylornithine deacetylase: argE (ACLI4M_10365).

## Reaction sequence 2 (genes listed for only part of it)
(1) L-Glutamate => N-Acetyl-L-glutamate. Reaction R00259 (argA), as in step 1 of reaction sequence 1.
(2) N-Acetyl-L-glutamate => N-Acetyl-L-glutamate 5-phosphate. Reaction R02649 (argB), as in step 2 of reaction sequence 1.
(3) N-Acetyl-L-glutamate 5-phosphate => N-Acetyl-L-glutamate 5-semialdehyde. Reaction R03443 (argC), as in step 3 of reaction sequence 1.
(4) N-Acetyl-L-glutamate 5-semialdehyde => N-Acetylornithine. Reaction R02283 (argD), as in step 4 of reaction sequence 1.
(5) N-Acetylornithine + Carbamoyl phosphate => N-Acetyl-L-citrulline. Reaction R07245.
(6) N-Acetyl-L-citrulline => L-Citrulline. N-Acetyl-L-citrulline + H2O <=> Acetate + L-Citrulline (R09107, EC 3.5.1.16). Catalysed by acetylornithine deacetylase: argE.
(7) L-Citrulline + L-Aspartate => N-(L-Arginino)succinate. Reaction R01954.
(8) N-(L-Arginino)succinate => L-Arginine + Fumarate. N-(L-Arginino)succinate <=> Fumarate + L-Arginine (R01086, EC 4.3.2.1). Catalysed by argininosuccinate lyase: argH (ACLI4M_10380).

## Reaction sequence 3 (genes listed for only part of it)
(1) Ammonia => L-Glutamine. ATP + L-Glutamate + Ammonia <=> ADP + Orthophosphate + L-Glutamine (R00253, EC 6.3.1.2). Catalysed by glutamine synthetase: glnA (ACLI4M_09875).
(2) L-Glutamine => Carbamoyl phosphate. 2 ATP + L-Glutamine + HCO3- + H2O <=> 2 ADP + Orthophosphate + L-Glutamate + Carbamoyl phosphate (R00575, EC 6.3.5.5). Catalysed by carbamoyl-phosphate synthase large subunit: carB (ACLI4M_13530); carbamoyl-phosphate synthase small subunit: carA (ACLI4M_13525).
(3) Carbamoyl phosphate => L-Citrulline. Carbamoyl phosphate + L-Ornithine <=> Orthophosphate + L-Citrulline (R01398, EC 2.1.3.3). Catalysed by ornithine carbamoyltransferase: argF (ACLI4M_06785).
(4) L-Citrulline => N-(L-Arginino)succinate. Reaction R01954.
(5) N-(L-Arginino)succinate => L-Arginine. Reaction R01086 (argH), as in step 8 of reaction sequence 2.
(6) L-Arginine => CO2 + Ammonia. Reaction R13308.

## Further reactions
L-Glutamate <=> Ammonia. L-Glutamate + NAD+ + H2O <=> 2-Oxoglutarate + Ammonia + NADH + H+ (R00243, EC 1.4.1.3). Catalysed by glutamate dehydrogenase (NAD(P)+): ACLI4M_21210.
L-Glutamate <=> Ammonia. L-Glutamate + NADP+ + H2O <=> 2-Oxoglutarate + Ammonia + NADPH + H+ (R00248, EC 1.4.1.3, 1.4.1.4). Catalysed by glutamate dehydrogenase (NAD(P)+): ACLI4M_21210; glutamate dehydrogenase (NADP+): gdhA (ACLI4M_11400).
L-Glutamine => Ammonia. L-Glutamine + H2O <=> L-Glutamate + Ammonia (R00256, EC 3.5.1.2, 6.3.5.5). Catalysed by glutaminase: glsB (ACLI4M_20635); carbamoyl-phosphate synthase large subunit: carB; carbamoyl-phosphate synthase small subunit: carA.

This pathway is Arginine biosynthesis - Erwinia sp. LJJL01.
KEGG pathway erwl00220
Class: Metabolism > Amino acid metabolism

## Modules complete in this genome
Ornithine biosynthesis, glutamate => ornithine (M00028)
